RNA polymerase - Bifidobacterium longum subsp. infantis ATCC 15697 (JGI)
KEGG pathway bln03020
Organism: Bifidobacterium longum subsp. infantis ATCC 15697 (JGI) (Prokaryotes > Bacteria > Actinomycetota > Bifidobacterium)
The steps and any description are KEGG's general ones. This genome's genes are matched to them by orthology.
Class: Genetic Information Processing > Transcription

Genes:
  Blon_2049: DNA-directed RNA polymerase, beta subunit [K03043; EC 2.7.7.6]
  Blon_2048: DNA-directed RNA polymerase, beta' subunit [K03046; EC 2.7.7.6]
  Blon_2211: DNA-directed RNA polymerase, alpha subunit [K03040; EC 2.7.7.6]
  Blon_2135: DNA-directed RNA polymerase, omega subunit [K03060; EC 2.7.7.6]
